Transport, Inner Membrane in an organism or community that the file does not name (part 1 of 2)
Subsystem of SRR9206220.asm1 (Gibbons-Lab/2021_microbiome_course_data), a genome-scale metabolic model of an organism or community that the file does not name. It holds 222 reactions and 80 genes.
The model file names no subsystems; reactions are grouped by the subsystem or pathway that their identifiers have in BiGG, VMH, KEGG or MetaCyc, so a group may be only a fragment of its pathway.

- 1,2-Diacyl-sn-glycerol (didodecanoyl, n-C12:0) [periplasm] -> 1,2-Diacyl-sn-glycerol (didodecanoyl, n-C12:0) [cytosol]. 1,2 diacylglycerol transport via flipping (periplasm to cytoplasm, n-C12:0), no gene assigned. MetaNetX MNXR94675.
- 1,2-Diacyl-sn-glycerol (ditetradecanoyl, n-C14:0) [periplasm] -> 1,2-Diacyl-sn-glycerol (ditetradecanoyl, n-C14:0) [cytosol]. 1,2 diacylglycerol transport via flipping (periplasm to cytoplasm, n-C14:0), no gene assigned. MetaNetX MNXR94676.
- 1,2-Diacyl-sn-glycerol (ditetradec-7-enoyl, n-C14:1) [periplasm] -> 1,2-Diacyl-sn-glycerol (ditetradec-7-enoyl, n-C14:1) [cytosol]. 1,2 diacylglycerol transport via flipping (periplasm to cytoplasm, n-C14:1), no gene assigned. MetaNetX MNXR94677.
- 1,2-Diacyl-sn-glycerol (dihexadecanoyl, n-C16:0) [periplasm] -> 1,2-Diacyl-sn-glycerol (dihexadecanoyl, n-C16:0) [cytosol]. 1,2 diacylglycerol transport via flipping (periplasm to cytoplasm, n-C16:0), no gene assigned. MetaNetX MNXR94678.
- 1,2-Diacyl-sn-glycerol (dihexadec-9-enoyl, n-C16:1) [periplasm] -> 1,2-Diacyl-sn-glycerol (dihexadec-9-enoyl, n-C16:1) [cytosol]. 1,2 diacylglycerol transport via flipping (periplasm to cytoplasm, n-C16:1), no gene assigned. MetaNetX MNXR94679.
- 1,2-Diacyl-sn-glycerol (dioctadecanoyl, n-C18:0) [periplasm] -> 1,2-Diacyl-sn-glycerol (dioctadecanoyl, n-C18:0) [cytosol]. 1,2 diacylglycerol transport via flipping (periplasm to cytoplasm, n-C18:0), no gene assigned. MetaNetX MNXR94680.
- 1,2-Diacyl-sn-glycerol (dioctadec-11-enoyl, n-C18:1) [periplasm] -> 1,2-Diacyl-sn-glycerol (dioctadec-11-enoyl, n-C18:1) [cytosol]. 1,2 diacylglycerol transport via flipping (periplasm to cytoplasm, n-C18:1), no gene assigned. MetaNetX MNXR94681.
- (R)-Propane-1,2-diol [periplasm] <-> (R)-Propane-1,2-diol [cytosol]. (R)-Propane-1,2-diol facilitated transport (periplasm), encoded by k141_357_7. MetaNetX MNXR94683.
- (S)-Propane-1,2-diol [periplasm] <-> (S)-Propane-1,2-diol [cytosol]. (S)-Propane-1,2-diol facilitated transport (periplasm), encoded by k141_357_7. MetaNetX MNXR94684.
- 1,4-alpha-D-glucan [periplasm] + ATP [cytosol] + H2O [cytosol] -> 1,4-alpha-D-glucan [cytosol] + ADP [cytosol] + H+ [cytosol] + Phosphate [cytosol]. 1,4-alpha-D-glucan transport via ABC system (periplasm), encoded by k141_192_1 or k141_369_2. MetaNetX MNXR94693.
- 2,5-diketo-D-gluconate [periplasm] + H+ [periplasm] -> 2,5-diketo-D-gluconate [cytosol] + H+ [cytosol]. 2 5 diketo D gluconate transport via proton symport  reversible  periplasm, no gene assigned.
- 2-Acyl-sn-glycero-3-phosphoethanolamine (n-C12:0) [periplasm] -> 2-Acyl-sn-glycero-3-phosphoethanolamine (n-C12:0) [cytosol]. 2-Acyl-sn-glycero-3-phosphoethanolamine (n-C12:0) transporter via facilitated diffusion (periplasm), no gene assigned. MetaNetX MNXR94750.
- 2-Acyl-sn-glycero-3-phosphoethanolamine (n-C14:0) [periplasm] -> 2-Acyl-sn-glycero-3-phosphoethanolamine (n-C14:0) [cytosol]. 2-Acyl-sn-glycero-3-phosphoethanolamine (n-C14:0) transporter via facilitated diffusion (periplasm), no gene assigned. MetaNetX MNXR94751.
- 2-Acyl-sn-glycero-3-phosphoethanolamine (n-C14:1) [periplasm] -> 2-Acyl-sn-glycero-3-phosphoethanolamine (n-C14:1) [cytosol]. 2-Acyl-sn-glycero-3-phosphoethanolamine (n-C14:1) transporter via facilitated diffusion (periplasm), no gene assigned. MetaNetX MNXR94752.
- 2-Acyl-sn-glycero-3-phosphoethanolamine (n-C16:0) [periplasm] -> 2-Acyl-sn-glycero-3-phosphoethanolamine (n-C16:0) [cytosol]. 2-Acyl-sn-glycero-3-phosphoethanolamine (n-C16:0) transporter via facilitated diffusion (periplasm), no gene assigned. MetaNetX MNXR94753.
- 2-Acyl-sn-glycero-3-phosphoethanolamine (n-C16:1) [periplasm] -> 2-Acyl-sn-glycero-3-phosphoethanolamine (n-C16:1) [cytosol]. 2-Acyl-sn-glycero-3-phosphoethanolamine (n-C16:1) transporter via facilitated diffusion (periplasm), no gene assigned. MetaNetX MNXR94754.
- 2-Acyl-sn-glycero-3-phosphoethanolamine (n-C18:0) [periplasm] -> 2-Acyl-sn-glycero-3-phosphoethanolamine (n-C18:0) [cytosol]. 2-Acyl-sn-glycero-3-phosphoethanolamine (n-C18:0) transporter via facilitated diffusion (periplasm), no gene assigned. MetaNetX MNXR94755.
- 2-Acyl-sn-glycero-3-phosphoethanolamine (n-C18:1) [periplasm] -> 2-Acyl-sn-glycero-3-phosphoethanolamine (n-C18:1) [cytosol]. 2-Acyl-sn-glycero-3-phosphoethanolamine (n-C18:1) transporter via facilitated diffusion (periplasm), no gene assigned. MetaNetX MNXR94756.
- 2-Acyl-sn-glycero-3-phosphoglycerol (n-C12:0) [periplasm] -> 2-Acyl-sn-glycero-3-phosphoglycerol (n-C12:0) [cytosol]. 2-Acyl-sn-glycero-3-phosphoglycerol (n-C12:0) transporter via facilitated diffusion (periplasm), no gene assigned. MetaNetX MNXR94764.
- 2-Acyl-sn-glycero-3-phosphoglycerol (n-C14:1) [periplasm] -> 2-Acyl-sn-glycero-3-phosphoglycerol (n-C14:1) [cytosol]. 2-Acyl-sn-glycero-3-phosphoglycerol (n-C14:1) transporter via facilitated diffusion (periplasm), no gene assigned. MetaNetX MNXR94766.
- 2-Acyl-sn-glycero-3-phosphoglycerol (n-C16:1) [periplasm] -> 2-Acyl-sn-glycero-3-phosphoglycerol (n-C16:1) [cytosol]. 2-Acyl-sn-glycero-3-phosphoglycerol (n-C16:1) transporter via facilitated diffusion (periplasm), no gene assigned. MetaNetX MNXR94768.
- 2-Acyl-sn-glycero-3-phosphoglycerol (n-C18:1) [periplasm] -> 2-Acyl-sn-glycero-3-phosphoglycerol (n-C18:1) [cytosol]. 2-Acyl-sn-glycero-3-phosphoglycerol (n-C18:1) transporter via facilitated diffusion (periplasm), no gene assigned. MetaNetX MNXR94770.
- 2-Dehydro-D-gluconate [periplasm] + H+ [periplasm] -> 2-Dehydro-D-gluconate [cytosol] + H+ [cytosol]. 2 ketogluconate transporter, no gene assigned. MetaNetX MNXR94790.
- 4 Oxopentanoate [periplasm] + Sodium [periplasm] -> 4 Oxopentanoate [cytosol] + Sodium [cytosol]. 4 Oxopentanoate transport via Na symport, no gene assigned.
- Acetaldehyde [periplasm] <-> Acetaldehyde [cytosol]. Acetaldehyde reversible transport (periplasm), spontaneous (no gene). MetaNetX MNXR95212.
- N-Acetyl-D-glucosamine [periplasm] + Phosphoenolpyruvate [cytosol] -> N-Acetyl-D-glucosamine 6-phosphate [cytosol] + Pyruvate [cytosol]. N-Acetyl-D-glucosamine transport via PEP:Pyr PTS  (periplasm), encoded by k141_2268_1. MetaNetX MNXR95253.
- Adenine [periplasm] + H+ [periplasm] -> Adenine [cytosol] + H+ [cytosol]. Adenine transport via proton symport (reversible) (periplasm), encoded by k141_1279_1. Rhea 28719, 28720; MetaNetX MNXR95446.
- Adenosine [periplasm] + H+ [periplasm] -> Adenosine [cytosol] + H+ [cytosol]. Adenosine transport in via proton symport (periplasm), encoded by k141_1398_4. Rhea 29987, 29988; MetaNetX MNXR95461.
- 2-Aminoethylphosphonate [periplasm] + ATP [cytosol] + H2O [cytosol] -> 2-Aminoethylphosphonate [cytosol] + ADP [cytosol] + H+ [cytosol] + Phosphate [cytosol]. AEP transport via ABC system periplasm, encoded by k141_411_4. Rhea 32775, 32776; MetaNetX MNXR95498.
- D-Alanyl-D-alanine [periplasm] + ATP [cytosol] + H2O [cytosol] -> ADP [cytosol] + D-Alanyl-D-alanine [cytosol] + H+ [cytosol] + Phosphate [cytosol]. D-alanyl-D-alanine (DalaDala) transport via ABC system (periplasm), encoded by k141_642_5. MetaNetX MNXR95677.
- L-Alanine [periplasm] + ATP [cytosol] + H2O [cytosol] -> ADP [cytosol] + L-Alanine [cytosol] + H+ [cytosol] + Phosphate [cytosol]. L-alanine transport via ABC system (periplasm), encoded by k141_1329_32 or k141_217_1. MetaNetX MNXR95703.
- L-Alanine [periplasm] + H+ [periplasm] -> L-Alanine [cytosol] + H+ [cytosol]. L-alanine transport in via proton symport (periplasm), encoded by k141_774_2. Rhea 29443, 29444; MetaNetX MNXR95704.
- L-Alanine [periplasm] + Sodium [periplasm] -> L-Alanine [cytosol] + Sodium [cytosol]. L-alanine transport in via sodium symport (periplasm), encoded by k141_1953_1. Rhea 29283, 29284; MetaNetX MNXR95692.
- Ampicillin [periplasm] -> Ampicillin [cytosol]. Ampicilin transport  periplasm, no gene assigned.
- L-Arginine [periplasm] + ATP [cytosol] + H2O [cytosol] -> ADP [cytosol] + L-Arginine [cytosol] + H+ [cytosol] + Phosphate [cytosol]. L-arginine transport via ABC system (periplasm) (EC 3.6.3.21), encoded by k141_1347_3 or k141_1747_2. Rhea 29879, 29880; MetaNetX MNXR95952.
- Arsenite [cytosol] + Sodium [periplasm] -> Arsenite [periplasm] + Sodium [cytosol]. Arsenite transporter via sodium antiport (periplasm), encoded by k141_2223_4. MetaNetX MNXR96071.
- L-Aspartate [periplasm] + ATP [cytosol] + H2O [cytosol] -> ADP [cytosol] + L-Aspartate [cytosol] + H+ [cytosol] + Phosphate [cytosol]. L-aspartate transport via ABC system (periplasm) (EC 3.6.3.21), encoded by k141_1347_3 or k141_1768_2. Rhea 29039, 29040; MetaNetX MNXR96103.
- L-Aspartate [periplasm] <-> L-Aspartate [cytosol]. L-aspartate uptake via facillitated diffusion, encoded by k141_510_1.
- L-Aspartate [periplasm] + Succinate [cytosol] <-> L-Aspartate [cytosol] + Succinate [periplasm]. Succinate:aspartate antiporter (periplasm), encoded by k141_1021_1. Rhea 29343, 29344; MetaNetX MNXR104611.
- Succinate [periplasm] <-> Succinate [cytosol]. Succinate transport via diffusion in (periplasm), encoded by k141_510_1.
- Fumarate [periplasm] + Succinate [cytosol] <-> Fumarate [cytosol] + Succinate [periplasm]. Succinate:fumarate antiporter (periplasm), encoded by k141_1021_1. Rhea 29323, 29324; MetaNetX MNXR104633.
- Fumarate [periplasm] <-> Fumarate [cytosol]. Fumarate transport via diffusion in (periplasm), encoded by k141_510_1.
- 3 H+ [periplasm] + Succinate [periplasm] -> 3 H+ [cytosol] + Succinate [cytosol]. Succintate transport via proton symport (3 H) (periplasm), encoded by k141_1021_1. MetaNetX MNXR104621.
- L-Malate [periplasm] + Succinate [cytosol] <-> L-Malate [cytosol] + Succinate [periplasm]. Succinate:malate antiporter (periplasm), encoded by k141_1021_1. Rhea 29327, 29328; MetaNetX MNXR97456.
- Succinate [cytosol] + D-tartrate [periplasm] <-> Succinate [periplasm] + D-tartrate [cytosol]. Succinate:D-tartrate antiporter (periplasm), encoded by k141_1021_1. Rhea 34763, 34764; MetaNetX MNXR104642.
- D-tartrate [periplasm] <-> D-tartrate [cytosol]. D Tartrate facilitated transport periplasm, encoded by k141_434_1. Rhea 35199, 35200; MetaNetX MNXR104722.
- L-Aspartate [periplasm] + 3 H+ [periplasm] -> L-Aspartate [cytosol] + 3 H+ [cytosol]. L-asparate transport via proton symport (3 H) (periplasm), encoded by k141_1021_1. MetaNetX MNXR96105.
- L-Aspartate [periplasm] + H+ [periplasm] -> L-Aspartate [cytosol] + H+ [cytosol]. L-aspartate transport in via proton symport (periplasm), encoded by k141_1329_15. MetaNetX MNXR96106.
- ATP [cytosol] + H2O [cytosol] + Bicarbonate [periplasm] -> ADP [cytosol] + H+ [cytosol] + Bicarbonate [cytosol] + Phosphate [cytosol]. Bicarbonate transport via ABC system (periplasm), encoded by k141_642_5 and k141_657_4. MetaNetX MNXR96227.
- ATP [cytosol] + Calcium [periplasm] + H2O [cytosol] -> ADP [cytosol] + Calcium [cytosol] + H+ [cytosol] + Phosphate [cytosol]. Calcium transport via ABC system (periplasm) (EC 3.6.3.8), encoded by k141_1695_14 or k141_2248_1. Rhea 18105, 18106; MetaNetX MNXR96434.
- ATP [cytosol] + Cys Gly [periplasm] + H2O [cytosol] -> ADP [cytosol] + Cys Gly [cytosol] + H+ [cytosol] + Phosphate [cytosol]. L-Cysteinylglycine (Cys-Gly) transport via ABC system (periplasm), encoded by k141_642_5. MetaNetX MNXR96656.
- Trans-Cinnamate [cytosol] <-> Trans-Cinnamate [periplasm]. Cinnamic acid transport  diffusion  periplasm, no gene assigned.
- Chloramphenicol [periplasm] -> Chloramphenicol [cytosol]. Chloramphenicol transport via diffusion  periplasm to cytosol, no gene assigned.
- CO2 [periplasm] <-> CO2 [cytosol]. CO2 transporter via diffusion (periplasm), spontaneous (no gene). MetaNetX MNXR96810.
- ATP [cytosol] + L-Carnitine [periplasm] + H2O [cytosol] -> ADP [cytosol] + L-Carnitine [cytosol] + H+ [cytosol] + Phosphate [cytosol]. L-carnitine transport via ABC system (periplasm), encoded by k141_238_3 or k141_327_1 or (k141_1229_1 and k141_327_1). Rhea 38719, 38720; MetaNetX MNXR96905.
- ATP [cytosol] + Copper [periplasm] + H2O [cytosol] -> ADP [cytosol] + Copper [cytosol] + H+ [cytosol] + Phosphate [cytosol]. Copper transport via ABC system (periplasm) (EC 3.6.3.4), encoded by k141_1401_1 or k141_1965_2. Rhea 10376, 10377; MetaNetX MNXR96952.
- Cytidine [periplasm] + H+ [periplasm] -> Cytidine [cytosol] + H+ [cytosol]. Cytidine transport in via proton symport (periplasm), encoded by k141_1398_4. Rhea 29983, 29984; MetaNetX MNXR97044.
- Carbon monoxide [periplasm] <-> Carbon monoxide [cytosol]. Co transport via diffusion (periplasm to cytosol), spontaneous (no gene). MetaNetX MNXR96863.
- Deoxyadenosine [periplasm] + H+ [periplasm] -> Deoxyadenosine [cytosol] + H+ [cytosol]. Deoxyadenosine transport in via proton symport (periplasm), encoded by k141_1398_4. Rhea 29979, 29980; MetaNetX MNXR97080.
- D-Alanine [periplasm] + ATP [cytosol] + H2O [cytosol] -> ADP [cytosol] + D-Alanine [cytosol] + H+ [cytosol] + Phosphate [cytosol]. D-alanine transport via ABC peptide transporter, encoded by k141_2413_1.
- Deoxycytidine [periplasm] + H+ [periplasm] -> Deoxycytidine [cytosol] + H+ [cytosol]. Deoxycytidine transport in via proton symport (periplasm), encoded by k141_1398_4. Rhea 29975, 29976; MetaNetX MNXR97209.
- Deoxyguanosine [periplasm] + H+ [periplasm] -> Deoxyguanosine [cytosol] + H+ [cytosol]. Deoxyguanosine transport in via proton symport (periplasm), encoded by k141_1398_4. MetaNetX MNXR97325.
- Deoxyinosine [periplasm] + H+ [periplasm] -> Deoxyinosine [cytosol] + H+ [cytosol]. Deoxyinosine transport in via proton symport (periplasm), encoded by k141_1398_4. Rhea 29971, 29972; MetaNetX MNXR97465.
- Deoxyribose [periplasm] + H+ [periplasm] -> Deoxyribose [cytosol] + H+ [cytosol]. Deoxy D ribose transport via proton symport periplasm, encoded by k141_2650_3. MetaNetX MNXR97784.
- Deoxyuridine [periplasm] + H+ [periplasm] -> Deoxyuridine [cytosol] + H+ [cytosol]. Deoxyuridine transport in via proton symport (periplasm), encoded by k141_1398_4. Rhea 29967, 29968; MetaNetX MNXR97820.
- 1-deoxy-D-xylulose [periplasm] + H+ [periplasm] -> 1-deoxy-D-xylulose [cytosol] + H+ [cytosol]. 1-deoxy-d-xyluose transport, no gene assigned. MetaNetX MNXR97834.
- H+ [periplasm] + D-Lactate [periplasm] -> H+ [cytosol] + D-Lactate [cytosol]. D-lactate transport via proton symport (periplasm), encoded by k141_1589_6. MetaNetX MNXR97838.
- Ethanol [periplasm] <-> Ethanol [cytosol]. Ethanol reversible transport via diffusion (periplasm), spontaneous (no gene). Rhea 35267, 35268; MetaNetX MNXR97980.
- ATP [cytosol] + Coenzyme A [cytosol] + H+ [periplasm] + Pentanoate [periplasm] -> AMP [cytosol] + H+ [cytosol] + Diphosphate [cytosol] + Pentanoyl-CoA [cytosol]. Fatty-acid--CoA ligase (pentanoate / valerate transport via vectoral Co-A coupling), encoded by k141_1340_3 or k141_1496_1. MetaNetX MNXR99203.
- Formaldehyde [periplasm] <-> Formaldehyde [cytosol]. Formaldehyde transport via diffusion (periplasm), spontaneous (no gene). MetaNetX MNXR99238.
- Iron (Fe3+) [periplasm] + GTP [cytosol] + H2O [cytosol] -> Iron (Fe3+) [cytosol] + GDP [cytosol] + H+ [cytosol] + Phosphate [cytosol]. Iron (III) transport via ABC system (GTP) (periplasm), encoded by k141_2175_1. MetaNetX MNXR99513.
- ATP [cytosol] + Enterochelin [cytosol] + H2O [cytosol] -> ADP [cytosol] + Enterochelin [periplasm] + H+ [cytosol] + Phosphate [cytosol]. Enterochelin transport2 via ABC system periplasm, encoded by k141_1888_1 or k141_552_2. MetaNetX MNXR99542.
- D-Fructuronate [periplasm] + H+ [periplasm] -> D-Fructuronate [cytosol] + H+ [cytosol]. D-fructuronate transport via proton symport, reversible (periplasm), no gene assigned. Rhea 28871, 28872; MetaNetX MNXR99658.
- D-Fructose [periplasm] + Phosphoenolpyruvate [cytosol] -> D-Fructose 6-phosphate [cytosol] + Pyruvate [cytosol]. Fructose transport via PEP:Pyr PTS (f6p generating) (periplasm), encoded by k141_2268_1. MetaNetX MNXR99662.
- D-Fructose [periplasm] + Phosphoenolpyruvate [cytosol] -> D-Fructose 1-phosphate [cytosol] + Pyruvate [cytosol]. D-fructose transport via PEP:Pyr PTS (periplasm), encoded by k141_2268_1. MetaNetX MNXR99661.
- L-Fucose [periplasm] + H+ [periplasm] -> L-Fucose [cytosol] + H+ [cytosol]. L-fucose transport via proton symport (periplasm), encoded by k141_1300_1 or k141_2650_3. MetaNetX MNXR99703.
- Fumarate [periplasm] + 3 H+ [periplasm] -> Fumarate [cytosol] + 3 H+ [cytosol]. Fumarate transport via proton symport (3 H) (periplasm), encoded by k141_1021_1. MetaNetX MNXR99712.
- ATP [cytosol] + Glycerophosphoglycerol [periplasm] + H2O [cytosol] -> ADP [cytosol] + Glycerophosphoglycerol [cytosol] + H+ [cytosol] + Phosphate [cytosol]. Sn-glycerol-3-phosphoglycerol transport via ABC system (periplasm), no gene assigned. MetaNetX MNXR99885.
- D-Galactarate [periplasm] + H+ [periplasm] -> D-Galactarate [cytosol] + H+ [cytosol]. D-galactarte transport via proton symport, reversible (periplasm), encoded by k141_2069_3. MetaNetX MNXR99962.
- ATP [cytosol] + D-Galactose [periplasm] + H2O [cytosol] -> ADP [cytosol] + D-Galactose [cytosol] + H+ [cytosol] + Phosphate [cytosol]. D-galactose transport via ABC system (periplasm) (EC 3.6.3.17), encoded by k141_182_2. MetaNetX MNXR100023.
- D-Galactose [periplasm] + H+ [periplasm] -> D-Galactose [cytosol] + H+ [cytosol]. D-galactose transport in via proton symport (periplasm), encoded by k141_2661_7. Rhea 29019, 29020; MetaNetX MNXR100026.
- D-Glucuronate [periplasm] + H+ [periplasm] -> D-Glucuronate [cytosol] + H+ [cytosol]. D-glucuronate transport via proton symport, reversible (periplasm), encoded by k141_1706_9. Rhea 28955, 28956; MetaNetX MNXR100234.
- ATP [cytosol] + D-Glucose [periplasm] + H2O [cytosol] -> ADP [cytosol] + D-Glucose [cytosol] + H+ [cytosol] + Phosphate [cytosol]. D-glucose transport via ABC system (periplasm) (EC 3.6.3.17), encoded by k141_182_2. MetaNetX MNXR100236.
- D-Glucose [periplasm] + Phosphoenolpyruvate [cytosol] -> D-Glucose 6-phosphate [cytosol] + Pyruvate [cytosol]. D-glucose transport via PEP:Pyr PTS (periplasm), encoded by k141_2268_1. MetaNetX MNXR100237.
- D-Glucose [periplasm] + H+ [periplasm] -> D-Glucose [cytosol] + H+ [cytosol]. D-glucose transport in via proton symport (periplasm), encoded by k141_2661_7. MetaNetX MNXR100238.
- ATP [cytosol] + L-Glutamine [periplasm] + H2O [cytosol] -> ADP [cytosol] + L-Glutamine [cytosol] + H+ [cytosol] + Phosphate [cytosol]. L-glutamine transport via ABC system (periplasm) (EC 3.6.3.21), encoded by k141_2008_2. Rhea 29895, 29896; MetaNetX MNXR100258.
- 4-Aminobutanoate [cytosol] + L-Glutamate [periplasm] <-> 4-Aminobutanoate [periplasm] + L-Glutamate [cytosol]. 4-aminobutyrate/glutamate antiport (periplasm), encoded by k141_2103_1. Rhea 28919, 28920; MetaNetX MNXR100276.
- ATP [cytosol] + L-Glutamate [periplasm] + H2O [cytosol] -> ADP [cytosol] + L-Glutamate [cytosol] + H+ [cytosol] + Phosphate [cytosol]. L-glutamate transport via ABC system (periplasm) (EC 3.6.3.21), encoded by k141_1347_3 or k141_1768_2. Rhea 29035, 29036; MetaNetX MNXR100299.
- L-Glutamate [periplasm] + H+ [periplasm] -> L-Glutamate [cytosol] + H+ [cytosol]. L-glutamate transport via proton symport, reversible (periplasm), encoded by k141_1329_15. MetaNetX MNXR100300.
- D-Glyceraldehyde [periplasm] <-> D-Glyceraldehyde [cytosol]. Glyceraldehyde facilitated diffusion (periplasm), encoded by k141_357_7. MetaNetX MNXR100311.
- Glycolate [periplasm] + H+ [periplasm] -> Glycolate [cytosol] + H+ [cytosol]. Glycolate transport via proton symport, reversible (periplasm), encoded by k141_1589_6. Rhea 29411, 29412; MetaNetX MNXR100334.
- Glycerol [cytosol] <-> Glycerol [periplasm]. Glycerol transport via channel (periplasm), encoded by k141_357_7 (can also be spontaneous). Rhea 29675, 29676; MetaNetX MNXR100343.
- Guanosine [periplasm] + H+ [periplasm] -> Guanosine [cytosol] + H+ [cytosol]. Guanosine transport in via proton symport (periplasm), encoded by k141_1398_4. MetaNetX MNXR100434.
- ATP [cytosol] + Reduced glutathione [cytosol] + H2O [cytosol] -> ADP [cytosol] + Reduced glutathione [periplasm] + H+ [cytosol] + Phosphate [cytosol]. Glutathione export via ABC system (cytoplasm to periplasm), encoded by k141_1888_1 or k141_552_2 or k141_794_1 or (k141_1888_1 and k141_794_1) or (k141_2219_2 and k141_794_1) or (k141_552_2 and k141_794_1). Rhea 29787, 29788; MetaNetX MNXR100447.
- Guanine [periplasm] + H+ [periplasm] -> Guanine [cytosol] + H+ [cytosol]. Guanine transport in via proton symport (periplasm), encoded by k141_1279_1. MetaNetX MNXR100466.
- Guanine [periplasm] <-> Guanine [cytosol]. Guanine transport via diffusion (periplasm), encoded by k141_1279_1. MetaNetX MNXR100465.
- H2O [periplasm] <-> H2O [cytosol]. H2O transport via diffusion (periplasm), encoded by k141_357_7 (can also be spontaneous). Rhea 29667, 29668; MetaNetX MNXR98641.
- Hydrogen [periplasm] <-> Hydrogen [cytosol]. Hydrogen transport diffusion (periplasm), encoded by (k141_1602_1 and k141_2069_17) (can also be spontaneous). MetaNetX MNXR100495.
- Mercury charged 2 [periplasm] -> Mercury charged 2 [cytosol]. Mercury  Hg2  transport via diffusion  periplasm to cytoplasm, no gene assigned.
- ATP [cytosol] + H2O [cytosol] + L-Histidine [periplasm] -> ADP [cytosol] + H+ [cytosol] + L-Histidine [cytosol] + Phosphate [cytosol]. L-histidine transport via ABC system (periplasm) (EC 3.6.3.21), encoded by k141_1329_32 or k141_1347_3. Rhea 29891, 29892; MetaNetX MNXR100644.
- ATP [cytosol] + H2O [cytosol] + L-Isoleucine [periplasm] -> ADP [cytosol] + H+ [cytosol] + L-Isoleucine [cytosol] + Phosphate [cytosol]. L-isoleucine transport via ABC system (periplasm), encoded by k141_1347_3 or k141_217_1 or k141_2413_1 or (k141_109_1 and k141_217_1). Rhea 29819, 29820; MetaNetX MNXR100821.
- H+ [periplasm] + Indole [periplasm] -> H+ [cytosol] + Indole [cytosol]. Indole transport via proton symport, irreversible (periplasm), encoded by k141_2504_2 or k141_2654_10 or (k141_1408_4 and k141_2654_10). Rhea 29227, 29228; MetaNetX MNXR100835.
- H+ [periplasm] + Inosine [periplasm] -> H+ [cytosol] + Inosine [cytosol]. Inosine transport in via proton symport (periplasm), encoded by k141_1398_4. Rhea 29963, 29964; MetaNetX MNXR100850.
- L-alanine-L-glutamate [periplasm] + H+ [periplasm] -> L-alanine-L-glutamate [cytosol] + H+ [cytosol]. L-alanyl-L-glutamate transport in via proton symport (periplasm), encoded by k141_774_2. Rhea 35131, 35132; MetaNetX MNXR101006.
- H+ [periplasm] + Lactose [cytosol] -> H+ [cytosol] + Lactose [periplasm]. Lactose transport via proton aniport (periplasm), encoded by k141_1120_3. Rhea 28863, 28864; MetaNetX MNXR101026.
- ATP [cytosol] + H2O [cytosol] + L-Leucine [periplasm] -> ADP [cytosol] + H+ [cytosol] + L-Leucine [cytosol] + Phosphate [cytosol]. L-leucine transport via ABC system (periplasm), encoded by k141_1329_32 or k141_1347_3 or k141_217_1 or k141_2413_1 or (k141_109_1 and k141_217_1). Rhea 29807, 29808; MetaNetX MNXR101054.
- H+ [periplasm] + L-Lyxose [periplasm] -> H+ [cytosol] + L-Lyxose [cytosol]. L-Lyxose transport via proton symport (periplasm), encoded by k141_998_3. MetaNetX MNXR101271.
- H+ [periplasm] + L-Lactate [periplasm] -> H+ [cytosol] + L-Lactate [cytosol]. L-lactate reversible transport via proton symport (periplasm), encoded by k141_1589_6. Rhea 29415, 29416; MetaNetX MNXR101277.
- ATP [cytosol] + H2O [cytosol] + Maltohexaose [periplasm] -> ADP [cytosol] + H+ [cytosol] + Maltohexaose [cytosol] + Phosphate [cytosol]. Maltohexaose transport via ABC system (periplasm), encoded by k141_192_1 or k141_369_2. MetaNetX MNXR101353.
- ATP [cytosol] + H2O [cytosol] + Maltose [periplasm] -> ADP [cytosol] + H+ [cytosol] + Maltose [cytosol] + Phosphate [cytosol]. Maltose transport via ABC system (periplasm) (EC 3.6.3.19), encoded by k141_192_1 or k141_369_2. Rhea 22132, 22133; MetaNetX MNXR101362.
- Maltose [periplasm] + Phosphoenolpyruvate [cytosol] -> Maltose 6'-phosphate [cytosol] + Pyruvate [cytosol]. Maltose transport via PEP:Pyr PTS (periplasm), encoded by k141_2268_1. MetaNetX MNXR101363.
- 3 H+ [periplasm] + L-Malate [periplasm] -> 3 H+ [cytosol] + L-Malate [cytosol]. Malate transport via proton symport (3 H) (periplasm), encoded by k141_1021_1. MetaNetX MNXR101371.
- D-Mannose [periplasm] + Phosphoenolpyruvate [cytosol] -> D-Mannose 6-phosphate [cytosol] + Pyruvate [cytosol]. D-mannose transport via PEP:Pyr PTS (periplasm), encoded by k141_2268_1. MetaNetX MNXR101401.
- Methanol [periplasm] <-> Methanol [cytosol]. Methanol reversible transport via diffusion (periplasm), spontaneous (no gene). Rhea 34871, 34872; MetaNetX MNXR101464.
- ATP [cytosol] + H2O [cytosol] + L-Methionine [periplasm] -> ADP [cytosol] + H+ [cytosol] + L-Methionine [cytosol] + Phosphate [cytosol]. L-methionine transport via ABC system (periplasm), encoded by k141_1347_3 or k141_331_29 or (k141_331_29 and k141_577_2) or (k141_331_29 and k141_577_3). Rhea 29779, 29780; MetaNetX MNXR101489.
- H+ [periplasm] + Magnesium [periplasm] -> H+ [cytosol] + Magnesium [cytosol]. Magnesium transport in via proton symport (periplasm), encoded by k141_1628_2. MetaNetX MNXR101553.
- M-Xylene [periplasm] <-> M-Xylene [cytosol]. Passive diffusion, no gene assigned. MetaNetX MNXR101794.
- Nitrogen [periplasm] <-> Nitrogen [cytosol]. Nitrogen exchange, diffusion (periplasm), no gene assigned. MetaNetX MNXR101799.
- H+ [periplasm] + Ammonium [cytosol] -> H+ [cytosol] + Ammonium [periplasm]. Ammonia transport out via proton antiport, encoded by k141_1674_2.